Citric acid cycle in Staphylococcus aureus M1007
Subsystem of AGORA2 Staphylococcus aureus M1007, a genome-scale metabolic model of Staphylococcus aureus M1007, version 2.01. It holds 21 reactions and 21 genes.

- Citrate <-> cis-Aconitate + H2O in the cytosol. aconitase (half-reaction A, Citrate hydro-lyase) (EC 4.2.1.3), encoded by unknown gene and U51_RS13585.
- cis-Aconitate + H2O <-> Isocitrate in the cytosol. aconitase (half-reaction B, Isocitrate hydro-lyase) (EC 4.2.1.3), encoded by unknown gene and U51_RS13585.
- Isocitrate + NAD+ -> 2-Oxoglutarate + CO2 + NADH in the cytosol. isocitrate dehydrogenase NAD irreversible, no gene assigned.
- CO2 + Reduced ferredoxin + Succinyl-CoA <-> 2-Oxoglutarate + CoA + Oxidized ferredoxin + H+ in the cytosol. 2-oxoglutarate synthase (rev) (EC 1.2.7.3), encoded by 1158707.3.1848_14.peg.
- 2-Oxoglutarate + H+ + Thiamine diphosphate -> 3-Carboxy-1-hydroxypropyl-ThPP + CO2 in the cytosol. 2-oxoglutarate dehydrogenase (EC 1.2.4.2), encoded by 1158707.3.1995_12.peg or 1158707.3.1996_11.peg.
- 3-Carboxy-1-hydroxypropyl-ThPP + lipoamide <-> S-Succinyldihydrolipoamide + Thiamine diphosphate in the cytosol. 3-Carboxy-1-hydroxypropyl-ThPP:lipoamide (EC 1.2.4.2), encoded by 1158707.3.1995_12.peg or 1158707.3.1996_11.peg.
- Isocitrate + NADP+ -> 2-Oxoglutarate + CO2 + NADPH in the cytosol. Isocitrate Dehydrogenase (NADP) (EC 1.1.1.42), encoded by 1158707.3.2334_7.peg.
- Citrate + CoA + H+ <-> Acetyl-CoA + H2O + Oxaloacetate in the cytosol. Oxaloacetate synthase, reversible (EC 2.3.3.1, 2.3.3.3, 4.1.3.7), encoded by 1158707.3.2335.peg.
- L-malate + NAD+ <-> H+ + NADH + Oxaloacetate in the cytosol. Malate Dehydrogenase (EC 1.1.1.299, 1.1.1.37), encoded by 1158707.3.441_38.peg or 1158707.3.774_38.peg.
- ATP + Oxaloacetate -> ADP + CO2 + Phosphoenolpyruvate in the cytosol. phosphoenolpyruvate carboxykinase (EC 4.1.1.49), encoded by 1158707.3.2433_20.peg.
- FADH2 + Ubiquinone-8 <-> FAD + Ubiquinol-8 in the cytosol. succinate dehyrdogenase (EC 1.3.99.1), encoded by (U51_RS12375 and U51_RS12370) or U51_RS12365.
- Fumarate + Ubiquinol-8 -> Ubiquinone-8 + Succinate in the cytosol. fumarate reductase (EC 1.3.99.1), no gene assigned.
- FAD + Succinate <-> FADH2 + Fumarate in the cytosol. succinate dehydrogenase (EC 1.3.5.2), encoded by U51_RS12365 and U51_RS12370 and U51_RS12375.
- Fumarate + H2O <-> L-malate in the cytosol. Fumarase (EC 4.2.1.2), encoded by 1158707.3.2494_36.peg.
- FAD + L-malate -> FADH2 + Oxaloacetate in the cytosol. (S)-Malate:FAD oxidoreductase, irreversible, encoded by U51_RS04385 or U51_RS05720.
- L-malate + Ubiquinone-8 -> Oxaloacetate + Ubiquinol-8 in the cytosol. Malate dehydrogenase (ubiquinone 8 as acceptor) (EC 1.1.5.4), encoded by 1158707.3.205_40.peg.
- L-malate + Menaquinone 8 -> Menaquinol 8 + Oxaloacetate in the cytosol. Malate dehydrogenase (menaquinone 8 as acceptor) (EC 1.1.5.4), encoded by 1158707.3.205_40.peg.
- Ubiquinone-8 + Succinate -> Fumarate + Ubiquinol-8 in the cytosol. succinate dehydrogenase (irreversible) (EC 1.3.5.2), encoded by 1158707.3.1701_32.peg or 1158707.3.1702_27.peg or 1158707.3.1703_28.peg.
- Menaquinone 8 + Succinate -> Fumarate + Menaquinol 8 in the cytosol. succinate dehydrogenase (irreversible) (menaquinone8), encoded by 1158707.3.1701_32.peg or 1158707.3.1702_27.peg or 1158707.3.1703_28.peg.
- ATP + CoA + Succinate <-> ADP + phosphate + Succinyl-CoA in the cytosol. succinyl-CoA synthetase (ADP-forming) (EC 6.2.1.5), encoded by 1158707.3.1801_21.peg or 1158707.3.1802_20.peg.
- dihydrolipoamide + Succinyl-CoA -> S-Succinyldihydrolipoamide + CoA in the cytosol. succinyl-CoA:enzyme N6-(dihydrolipoyl)lysine S-succinyltransferase, irreversible, encoded by 1158707.3.1995_12.peg or 1158707.3.1996_11.peg.